AGORA2 Helicobacter pylori Cuz20: Fructose and mannose metabolism
Organism: Helicobacter pylori Cuz20
9 reactions and 11 genes.
Reactions are grouped by the subsystem they have in other AGORA2 strains.

1. Mannose-1-Phosphate Guanylyltransferase (GDP), EC 2.7.7.22
   GDP + H+ + D-Mannose 1-phosphate → GDP-alpha-D-mannose(2-) + phosphate  (cytoplasm)
   Genes: HPCU_RS00205 or HPCU_RS00205
   Rhea 12908; KEGG R00883; MetaNetX MNXR101376

2. GDP-D-Mannose Dehydratase, EC 4.2.1.47
   GDP-alpha-D-mannose(2-) → GDP-4-dehydro-6-deoxy-alpha-D-mannose(2-) + H2O  (cytoplasm)
   Genes: HPCU_RS00210 or WP_000659884.1
   Rhea 23823; KEGG R00888; MetaNetX MNXR100377

3. GDP-L-Fucose Synthase, EC 1.1.1.271
   GDP-4-dehydro-6-deoxy-alpha-D-mannose(2-) + H+ + NADPH → GDP-L-fucose(2-) + NADP+  (cytoplasm)
   Genes: HPCU_RS00215
   Rhea 18888; KEGG R05692; MetaNetX MNXR100108

4. Phosphomannomutase, EC 5.4.2.8
   D-Mannose 1-phosphate ⇌ D-Mannose 6-phosphate  (cytoplasm)
   Genes: HPCU_RS06370
   Rhea 11143; KEGG R01818; MetaNetX MNXR101729

5. Mannose-6-Phosphate Isomerase, EC 5.3.1.8
   D-Mannose 6-phosphate ⇌ D-Fructose 6-phosphate  (cytoplasm)
   Genes: HPCU_RS00205
   KEGG R01819; MetaNetX MNXR101382

6. salicylaldehyde:NAD+ oxidoreductase
   H2O + NAD+ + Salicylaldehyde ⇌ 2 H+ + NADH + Salicylic acid, o-Hydroxybenzoic acid  (cytoplasm)
   Genes: HPCU_RS05915 or WP_000860919.1

7. xylose isomerase, EC 5.3.1.5
   D-glucose ⇌ D-Fructose  (cytoplasm)
   Genes: HPCU_RS05795 or WP_000957578.1
   MetaNetX MNXR93649

8. Ketohexokinase, EC 2.7.1.3
   ATP + D-Fructose → ADP + D-Fructose 1-phosphate + H+  (cytoplasm)
   Genes: WP_041199796.1
   Rhea 18148; KEGG R00866; MetaNetX MNXR100936

9. D-Fructose 1-Phosphate D-Glyceraldehyde-3-Phosphate-Lyase, EC 4.1.2.13
   D-Fructose 1-phosphate ⇌ Dihydroxyacetone phosphate + D-Glyceraldehyde  (cytoplasm)
   Genes: HPCU_RS00835
   Rhea 30854; KEGG R02568; MetaNetX MNXR99460

Genes: HPCU_RS00835, HPCU_RS00215, HPCU_RS00210, WP_000659884.1, WP_041199796.1, HPCU_RS00205, HPCU_RS06370, HPCU_RS05915, WP_000860919.1, HPCU_RS05795, WP_000957578.1